Threonine and Lysine Metabolism in Streptomyces coelicolor A3(2)
Subsystem of Sco4_ver4 (Streptomyces_coelicolor-GEM), a genome-scale metabolic model of Streptomyces coelicolor A3(2). It holds 24 reactions and 47 genes.

- CoA + NAD+ + 2-Oxoadipate → NADH + CO2 + Glutaryl-CoA in the cytoplasm. 2-Oxoadipate:lipoamde 2-oxidoreductase(decarboxylating and acceptor-succinylating) (EC 1.2.4.2), encoded by x(833) or and or (x(340) or or or x(1144)) or and or (x(82) or or or x(339) or or or x(752)).
- H+ + FAD + Glutaryl-CoA → CO2 + FADH2 + Crotonoyl-CoA in the cytoplasm. glutaryl-CoA dehydrogenase (citosol) (EC 1.3.99.7), encoded by x(217).
- (S)-3-Hydroxybutanoyl-CoA ⇌ H2O + Crotonoyl-CoA in the cytoplasm. 3-hydroxyacyl-CoA dehydratase (3-hydroxybutanoyl-CoA) (EC 4.2.1.17), encoded by x(1094) or or or x(665).
- H+ + L-2-Amino-3-oxobutanoate → CO2 + Aminoacetone in the cytoplasm. L-2-amino-3-oxobutanoate decarboxylation (spontaneous) (EC 1.1.1.381), encoded by x(1209).
- L-Aspartate + ATP ⇌ ADP + 4-Phospho-L-aspartate in the cytoplasm. aspartate kinase (EC 2.7.2.4), encoded by x(572).
- NADP+ + Phosphate + L-Aspartate 4-semialdehyde ⇌ NADPH + H+ + 4-Phospho-L-aspartate in the cytoplasm. aspartate-semialdehyde dehydrogenase (EC 1.2.1.11), encoded by x(402) or or or x(571).
- NADP+ + L-Homoserine ⇌ NADPH + H+ + L-Aspartate 4-semialdehyde in the cytoplasm. homoserine dehydrogenase (NADPH) (EC 1.1.1.3), encoded by x(25) or or or x(837).
- Pyruvate + L-Aspartate 4-semialdehyde → H+ + 2 H2O + 2,3-Dihydrodipicolinate in the cytoplasm. dihydrodipicolinate synthase (EC 4.2.1.52), encoded by x(253) or or or x(258) or or or x(926) or or or x(1025).
- NADPH + H+ + 2,3-Dihydrodipicolinate → NADP+ + 2,3,4,5-Tetrahydrodipicolinate in the cytoplasm. dihydrodipicolinate reductase (NADPH) (EC 1.3.1.26), encoded by x(924).
- H2O + Succinyl-CoA + 2,3,4,5-Tetrahydrodipicolinate → CoA + N-Succinyl-2-L-amino-6-oxoheptanedioate in the cytoplasm. tetrahydrodipicolinate succinylase (EC 2.3.1.117), encoded by x(259).
- 2-Oxoglutarate + N-Succinyl-LL-2,6-diaminoheptanedioate ⇌ L-Glutamate + N-Succinyl-2-L-amino-6-oxoheptanedioate in the cytoplasm. succinyldiaminopimelate transaminase (EC 2.6.1.17), encoded by x(194).
- 2-Oxoglutarate + 5-Aminopentanoate ⇌ L-Glutamate + 5-Oxopentanoate in the cytoplasm. 5-aminopentanoate:2-oxoglutarate aminotransferase (EC 2.6.1.48), no gene assigned.
- H2O + NAD+ + 5-Oxopentanoate ⇌ 2 H+ + NADH + Glutarate in the cytoplasm. glutarate-semialdehyde:NAD+ oxidoreductase (EC 1.2.1.20), encoded by SCO1204 or SCO1612 or SCO1706 or SCO3420 or SCO3486 or SCO4780 or SCO5666 or SCO5679 or SCO6441 or SCO6793 or SCO7035 or SCO7139.
- CoA + ATP + Glutarate → ADP + Phosphate + Glutaryl-CoA in the cytoplasm. glutaryl-CoA synthetase (EC 6.2.1.6), no gene assigned.
- ATP + L-Homoserine → H+ + ADP + O-Phospho-L-homoserine in the cytoplasm. homoserine kinase (EC 2.7.1.39), encoded by x(839).
- H2O + O-Phospho-L-homoserine → Phosphate + L-Threonine in the cytoplasm. threonine synthase (EC 4.2.3.1), encoded by x(656) or or or x(838).
- L-Threonine → Acetaldehyde + Glycine in the cytoplasm. Threonine aldolase (EC 4.1.2.5), encoded by x(106) or or or x(736) or or or x(867) or or or x(840).
- H2O + N-Succinyl-LL-2,6-diaminoheptanedioate → Succinate + LL-2,6-Diaminoheptanedioate in the cytoplasm. succinyl-diaminopimelate desuccinylase (EC 3.5.1.18), encoded by x(810).
- LL-2,6-Diaminoheptanedioate ⇌ meso-2,6-Diaminoheptanedioate in the cytoplasm. diaminopimelate epimerase (EC 5.1.1.7), encoded by x(932).
- H+ + meso-2,6-Diaminoheptanedioate → CO2 + L-Lysine in the cytoplasm. diaminopimelate decarboxylase (EC 4.1.1.20), encoded by x(836) or or or x(1035).
- H+ + L-Lysine → CO2 + 1,5-Diaminopentane in the cytoplasm. lysine decarboxylase (EC 4.1.1.18), encoded by x(1163).
- 2-Oxoglutarate + 1,5-Diaminopentane → H+ + H2O + L-Glutamate + Piperideine in the cytoplasm. Cadaverine aminotranferase, no gene assigned.
- 2 H2O + NAD+ + Piperideine → H+ + NADH + 5-Aminopentanoate in the cytoplasm. Piperideine dehydrogenase (EC 1.5.1), no gene assigned.
- L-Allo-threonine → Acetaldehyde + Glycine in the cytoplasm. L-allo-Threonine Aldolase (EC 4.1.2.5), encoded by x(106) or or or x(736) or or or x(867) or or or x(840).

Genes: x, 833, 340, 1144, 82, 339, 752, 1209, 402, 571, 572, 836, 1035, 932, 924, 253, 258, 926, 1025, 1094, 665, 217, 25, 837, 839, 1163, SCO1204, SCO1612, SCO1706, SCO3420, SCO3486, SCO4780, SCO5666, SCO5679, SCO6441, SCO6793, SCO7035, SCO7139, 810, 194, 259, 106, 736, 867, 840, 656, 838